Pyruvate metabolism in Staphylococcus aureus subsp aureus IS 99
Subsystem of AGORA2 Staphylococcus aureus subsp aureus IS 99, a genome-scale metabolic model of Staphylococcus aureus subsp aureus IS 99, version 2.01. It holds 22 reactions and 25 genes.

- Aminoacetaldehyde + H2O + NAD+ <-> Glycine + 2 H+ + NADH in the cytosol. aldehyde dehydrogenase (aminoacetaldehyde, nad[c]) (EC 1.2.1.3), encoded by IS99_RS11180.
- (R)-Acetoin + NAD+ -> Diacetyl + H+ + NADH in the cytosol. acetoin dehydrogenase (EC 1.1.1.5), encoded by IS99_RS07555.
- CO2 + NADH + Succinyl-CoA -> 2-Oxoglutarate + CoA + NAD+ in the cytosol. 2-Oxogluterate synthase (EC 1.2.4.2, 1.8.1.4, 2.3.1.61), encoded by IS99_RS14890 or IS99_RS14885.
- D-Glyceraldehyde + H+ + NADH <-> Glycerol + NAD+ in the cytosol. alcohol dehydrogenase (glycerol) (EC 1.1.1.1), encoded by IS99_RS16830 or IS99_RS07440.
- glycerone + Phosphoenolpyruvate -> Dihydroxyacetone phosphate + Pyruvate in the cytosol. Dihydroxyacetone phosphotransferase (EC 2.7.1.121), encoded by IS99_RS13480 or IS99_RS13480 or IS99_RS13485 or IS99_RS13490.
- D-lactate + NAD+ <-> H+ + NADH + Pyruvate in the cytosol. D-Lactate Dehydrogenase (EC 1.1.1.28), encoded by IS99_RS13715 or IS99_RS13900.
- CoA + Pyruvate -> Acetyl-CoA + Formate in the cytosol. pyruvate formate lyase (EC 2.3.1.54), encoded by IS99_RS07070 or IS99_RS07065.
- Acetaldehyde + CoA + NAD+ <-> Acetyl-CoA + H+ + NADH in the cytosol. acetaldehyde dehydrogenase (acetylating) (EC 1.2.1.10), encoded by IS99_RS07440.
- Acetyl-CoA + Carboxybiotin-carboxyl-carrier protein -> Holocarboxylase (biotin covalent bound to Lys residue of apoC) + Malonyl-CoA in the cytosol. Acetyl-CoA:carbon-dioxide ligase (ADP-forming) (EC 6.4.1.2), encoded by IS99_RS17270 and IS99_RS17265.
- Acetyl-CoA + phosphate <-> Acetyl phosphate + CoA in the cytosol. phosphotransacetylase (EC 2.3.1.8), encoded by IS99_RS16920.
- Acetate + ATP <-> Acetyl phosphate + ADP in the cytosol. acetate kinase (EC 2.7.2.1), encoded by IS99_RS17325.
- Acetyl phosphate + H2O -> Acetate + H+ + phosphate in the cytosol. acylphosphatase (2) (EC 3.6.1.7), encoded by IS99_RS14845.
- H2O + Pyruvate + Ubiquinone-8 -> Acetate + CO2 + Ubiquinol-8 in the cytosol. pyruvate oxidase (EC 1.2.2.2), encoded by IS99_RS13795 or IS99_RS13795.
- H+ + Pyruvate -> Acetaldehyde + CO2 in the cytosol. pyruvate decarboxylase (EC 4.1.1.1), encoded by IS99_RS07255.
- H2O + (R)-S-lactoylglutathionate(1-) -> Reduced glutathione + H+ + D-lactate in the cytosol. Hydroxyacylglutathione Hydrolase (EC 3.1.2.6), encoded by IS99_RS08520.
- 2 Ferricytochrome c + D-lactate -> 2 Ferrocytochrome C + 2 H+ + Pyruvate in the cytosol. D-Lactate dehydrogenase irreversible (EC 1.1.2.4, 1.1.2.5), encoded by IS99_RS13900 or IS99_RS13715.
- D-lactate + Ubiquinone-8 -> Pyruvate + Ubiquinol-8 in the cytosol. D-lactate dehydrogenase (EC 1.1.2.4), encoded by IS99_RS13900 or IS99_RS13715.
- H2O + (S)-lactaldehyde + NAD+ -> 2 H+ + L-lactate + NADH in the cytosol. Lactaldehyde Dehydrogenase (EC 1.2.1.22), encoded by IS99_RS07350.
- 2 Ferricytochrome c + L-lactate -> 2 Ferrocytochrome C + 2 H+ + Pyruvate in the cytosol. L-Lactate dehydrogenase, irreversible, encoded by IS99_RS14120 or IS99_RS06980.
- L-lactate + Ubiquinone-8 -> Pyruvate + Ubiquinol-8 in the cytosol. L-Lactate dehydrogenase (ubiquinone) (EC 1.1.2.3), encoded by IS99_RS14120 or IS99_RS06980.
- L-lactate + Menaquinone 8 -> Menaquinol 8 + Pyruvate in the cytosol. L-Lactate dehydrogenase (menaquinone) (EC 1.1.2.3), encoded by IS99_RS14120 or IS99_RS06980.
- L-malate + NADP+ -> CO2 + NADPH + Pyruvate in the cytosol. Malic Enzyme (NADP) (EC 1.1.1.40), encoded by IS99_RS17275.